output_orthofinder_from_ec042 (PaulineGHG/aucomana): photosynthetic 3-hydroxybutanoate biosynthesis (engineered)
Organism: an organism or community that the file does not name
4 reactions and 6 genes.

1. enolase (2PGADEHYDRAT-RXN)
   2-phospho-D-glycerate <-> H2O + phosphoenolpyruvate  (cytosol)
   Genes: SF2794

2. pyruvate kinase I (PEPDEPHOS-RXN)
   phosphoenolpyruvate + ADP + H+ -> pyruvate + ATP  (cytosol)
   Genes: (SF1864) or (SF1705)

3. dihydrolipoamide acetyltransferase component (E2) of pyruvate dehydrogenase (PYRUVDEH-RXN)
   pyruvate + CoA + NAD+ -> acetyl-CoA + CO2 + NADH  (cytosol)
   Genes: SF0112

4. phosphoglycerate mutase 2 (3PGAREARR-RXN)
   2-phospho-D-glycerate <-> 3-phospho-D-glycerate  (cytosol)
   Genes: (SF3651) or (SF4427)